Vitamin B6 metabolism in Kosakonia sacchari SP1
Subsystem of KBase model GCF_000300455.3, a genome-scale metabolic model of Kosakonia sacchari SP1. It holds 12 reactions and 12 genes.
The model file names no subsystems; reactions are grouped by the subsystem or pathway that their identifiers have in BiGG, VMH, KEGG or MetaCyc, so a group may be only a fragment of its pathway.

1. pyridoxine 5'-phosphate synthase (rxn04070_c0), EC 2.6.99.2
   1-deoxy-D-xylulose5-phosphate + 3-Amino-2-oxopropyl phosphate -> 2 H2O + Phosphate + H+ + Pyridoxine phosphate  (cytosol)
   Genes: pdxJ
   KEGG R05838

2. ATP:pyridoxine 5'-phosphotransferase (rxn01396_c0), EC 2.7.1.-, 2.7.1.35
   ATP + Pyridoxol <-> ADP + H+ + Pyridoxine phosphate  (cytosol)
   Genes: pdxK and pdxY
   KEGG R01909

3. Pyridoxine 5-phosphate:oxygen oxidoreductase (deaminating) (rxn00209_c0), EC 1.4.3.5
   O2 + Pyridoxine phosphate -> Pyridoxal phosphate + H2O2  (cytosol)
   Genes: pdxH
   KEGG R00278

4. ATP:pyridoxal 5'-phosphotransferase (rxn00124_c0), EC 2.7.1.35
   ATP + Pyridoxal <-> ADP + Pyridoxal phosphate + H+  (cytosol)
   Genes: pdxK and pdxY
   KEGG R00174

5. D-erythrose 4-phosphate:NAD+ oxidoreductase (rxn01331_c0), EC 1.2.1.72
   H2O + NAD + D-Erythrose4-phosphate -> NADH + 2 H+ + 4-Phosphoerythronate  (cytosol)
   Genes: (gap and gapA and gap) or epd
   KEGG R01825

6. 4-phospho-D-erythronate:NAD+ 2-oxidoreductase (rxn02939_c0), EC 1.1.1.290
   NAD + 4-Phosphoerythronate <-> NADH + H+ + 2-Oxo-3-hydroxy-4-phosphobutanoate  (cytosol)
   Genes: pdxB
   KEGG R04210

7. O-Phospho-4-hydroxy-L-threonine:2-oxoglutarate aminotransferase (rxn03445_c0), EC 2.6.1.52
   2-Oxoglutarate + 4-(Phosphonooxy)-threonine <-> L-Glutamate + 2-Oxo-3-hydroxy-4-phosphobutanoate  (cytosol)
   Genes: serC
   KEGG R05085

8. NAD-dependent threonine 4-phosphate dehydrogenase (rxn03951_c0), EC 1.1.1.262
   NAD + 4-(Phosphonooxy)-threonine <-> NADH + H+ + 2-Amino-3-oxo-4-phosphonooxybutyrate  (cytosol)
   Genes: pdxA and C813_RS35155
   KEGG R05681

9. O-Phospho-4-hydroxy-L-threonine phospho-lyase (adding water) (rxn03446_c0), EC 4.2.3.1
   H2O + 4-(Phosphonooxy)-threonine -> Phosphate + 4-Hydroxy-L-threonine  (cytosol)
   Genes: thrC
   KEGG R05086

10. ATP:pyridoxal 5'-phosphotransferase (rxn01807_c0), EC 2.7.1.35
   ATP + PM <-> ADP + H+ + Pyridoxamine phosphate  (cytosol)
   Genes: pdxK and pdxY
   KEGG R02493

11. Pyridoxamine-5'-phosphate:oxygen oxidoreductase (deaminating) (rxn00208_c0), EC 1.4.3.5
   H2O + O2 + Pyridoxamine phosphate -> NH3 + Pyridoxal phosphate + H2O2  (cytosol)
   Genes: pdxH
   KEGG R00277

12. Pyridoxal 5-phosphate synthase (rxn05144_c0)
   L-Glutamine + Glyceraldehyde3-phosphate + D-Ribulose5-phosphate -> 3 H2O + Phosphate + Pyridoxal phosphate + L-Glutamate + H+  (cytosol)